GCF_001406695.1 (pascalaldo/bigg_models_data): genome-scale metabolic model of an organism or community that the file does not name
File GCF_001406695.1.xml in the GitHub repository pascalaldo/bigg_models_data.

The model has 1880 reactions, 1221 metabolites and 947 genes. Metabolites by compartment: cytosol 810, extracellular space 227, periplasm 184.
The model file names no subsystems; reactions are grouped by the subsystem or pathway that their identifiers have in BiGG, VMH, KEGG or MetaCyc, so a group may be only a fragment of its pathway.

Subsystems (reactions, genes):
- Reactions with no subsystem: 242, 10
- Transport: 145, 174
- Transport, Inner Membrane: 140, 80
- Alternate Carbon Metabolism: 104, 122
- Cofactor and Prosthetic Group Biosynthesis: 95, 81
- Nucleotide Salvage Pathway: 91, 83
- Glycerophospholipid metabolism: 76, 10
- Transport, Outer Membrane Porin: 58, 2
- Inorganic Ion Transport and Metabolism: 44, 27
- Nucleotide Metabolism: 43, 14
- Amino Acid Metabolism: 35, 7
- Transport, extracellular: 35, 51
- Cell Envelope Biosynthesis: 31, 23
- Murein Recycling: 27, 11
- Glycolysis / Gluconeogenesis: 26, 39
- Arginine and proline metabolism: 25, 22
- Purine and Pyrimidine Biosynthesis: 22, 30
- Pyrimidine metabolism: 20, 7
- Transport, Outer Membrane: 19, 0
- Valine, leucine, and isoleucine metabolism: 19, 15
- Membrane Lipid Metabolism: 19, 13
- Tyrosine, Tryptophan, and Phenylalanine Metabolism: 19, 24
- Methionine Metabolism: 18, 27
- Amino acids and related molecules: 15, 9
- Fatty Acid Metabolism: 14, 1
- Glycine and Serine Metabolism: 14, 18
- Pyruvate metabolism: 14, 26
- Cofactor and Prosthetic Group Metabolism: 14, 17
- Pentose phosphate pathway: 14, 37
- Butanoate metabolism: 13, 9
- ATP-driven transport: 13, 21
- Threonine and Lysine Metabolism: 13, 20
- Histidine metabolism: 13, 14
- Exchange and demand reactions: 12, 0
- Oxidative Phosphorylation: 11, 18
- Secondary transporters: 10, 7
- Murein Biosynthesis: 10, 6
- Carbohydrate Metabolism: 9, 9
- Alanine and Aspartate Metabolism: 9, 16
- Carbohydrates and related molecules: 9, 6
- Starch and sucrose metabolism: 8, 10
- Fructose and mannose metabolism: 8, 13
- Fatty Acid Degradation: 8, 2
- Citric Acid Cycle: 8, 6
- Purine metabolism: 8, 4
- Transport, ABC system: 8, 3
- Alternate Carbon and Nitrogen source, Amines and Polyamines Metabolism: 8, 3
- Xenobiotic tolerance: 8, 1
- Lipids: 7, 5
- Nucleotides and nucleic acids: 7, 3
- PEP-dependent transporter: 7, 26
- Folate Metabolism: 7, 6
- Central Metabolism: 6, 4
- PHAs Metabolism: 6, 0
- Transport of unknown mechanism: 6, 0
- Nitrogen metabolism: 6, 5
- Cysteine Metabolism: 6, 18
- Phenylalanine, tyrosine and tryptophan biosynthesis: 6, 4
- Alternate Carbon and Nitrogen source, Dipeptide Metabolism: 6, 1
- Galactose metabolism: 6, 5
- Glutamate metabolism: 6, 12
- Metabolite Repair: 6, 1
- Lipid Metabolism: 5, 3
- Aromatic Compounds Degradation, B Ketoadipate pathway: 5, 0
- Iron uptake and metabolism: 5, 2
- Phosphonate and phosphate metabolism: 5, 4
- 4 hydroxyphenylacetate catabolism: 4, 1
- Lysine biosynthesis: 4, 3
- Nucleotides: 4, 2
- Methylglyoxal Metabolism: 4, 4
- Glycine, serine and threonine metabolism: 4, 2
- Oxidoreduction of electron transfer metabolites: 4, 4
- NAD Metabolism: 4, 5
- Fatty acid synthesis: 4, 5
- Riboflavin metabolism: 3, 5
- Stickland Reaction: 3, 3
- Glycerolipid metabolism: 3, 3
- Sulfur metabolism: 3, 2
- Nicotinate and nicotinamide metabolism: 3, 2
- Aromatic Compound degradation: 3, 0
- Transport, solvent extrusion: 3, 3
- Pyrimidine catabolism: 3, 1
- Valine, leucine and isoleucine degradation: 3, 3
- Anaplerotic Reactions: 3, 3
- Cell Wall/Membrane/Envelope Metabolism: 3, 3
- Benzoate degradation: 2, 3
- Aromatic Acid Breakdown: 2, 1
- Energy Production and Conversion: 2, 2
- Propanoate metabolism: 2, 0
- Selenoamino acid metabolism: 2, 0
- aminophosphonate metabolism: 2, 1
- Purine metabolism (De novo): 2, 2
- Vitamin B12 and protoheme metabolism: 2, 1
- beta-Alanine metabolism: 2, 1
- Pentose and glucuronate interconversions: 2, 0
- ROS Detoxification: 2, 2
- Redox Metabolism: 2, 1
- Folate biosynthesis: 2, 0
- Alternate Carbon source: 2, 4
- Glyoxylate Metabolism: 2, 3
- Glyoxylate and dicarboxylate metabolism: 2, 2
- Amino acid metabolism: Valine, Leucine and Isoleucine biosynthesis: 2, 1
- Inositol phosphate metabolism: 2, 1
- Mannitol Metabolism: 2, 1
- Biomass and maintenance functions: 2, 1
- TCA cycle: 2, 3
- Alternate Carbon: 1, 1
- Pantothenate and CoA biosynthesis: 1, 0
- Urea cycle and metabolism of amino groups: 1, 0
- Aminosugars metabolism: 1, 0
- Alternate Carbon, Butanediol Metabolism: 1, 2
- Pyruvate Met: 1, 0
- Coenzymes and prosthetic groups: 1, 1
- IMP Biosynthesis: 1, 1
- 1 2 Propanediol Catabolism: 1, 0
- Other Amino Acid Metabolism: 1, 1
- Cofactor and Prosthetic Group Biosynthesis, Pantothenate and CoA Biosynthesis: 1, 1
- arsenate detoxification II: 1, 1
- Cell Envelope Biosynthesis, Cellulose Metabolism: 1, 0
- Alternate Carbon and Nitrogen source, Nucleotide Metabolism: 1, 1
- Pyrimidine metabolism (De novo): 1, 0
- Energy Metabolism: 1, 1
- Phosphate and sulfur: 1, 0
- Membrane bioenergetics: 1, 1
- Photosynthesis: 1, 0
- Cholesterol metabolism: 1, 1
- Putative Transporters: 1, 1
- Glutathione metabolism: 1, 1
- Nitrite metabolism: 1, 1
- Heme Degradation: 1, 0
- Citrate cycle (TCA cycle): 1, 1
- Polyprenyl Metabolism: 1, 0
- Fatty acid elongation: 1, 4
- Terpenoid backbone biosynthesis: 1, 1
- Cofactor biosynthesis: Folate biosynthesis: 1, 1
- Other: 1, 0
- Photorespiration/Glyoxylate Degredation: 1, 1
- Vitamins and Cofactor Biosynthesis: 1, 1
- CoA Biosynthesis: 1, 1
- Translation: 1, 1
- Raffinose Metabolism: 1, 1
- Alanine, aspartate and glutamate metabolism: 1, 1
- Thiamine metabolism: 1, 0
- Tryptophan metabolism: 1, 1
- Aminosugar metabolism: 1, 0
- Amino sugar and nucleotide sugar metabolism: 1, 1
- Channel-type facilitator: 1, 3

Biomass reaction Biomass reaction: 0.000223 10-Formyltetrahydrofolate + 0.513689 L-Alanine + 0.000223 S-Adenosyl-L-methionine + 0.295792 L-Arginine + 0.241055 L-Asparagine + 0.241055 L-Aspartate + 54.1248 ATP + 0.005205 Calcium + 0.005205 Chloride + 0.000576 Coenzyme A + 0.0001 Co2+ + 0.133508 CTP + 0.000709 Copper + 0.09158 L-Cysteine + 0.026166 DATP + 0.027017 DCTP + 0.027017 DGTP + 0.026166 DTTP + 0.000223 Flavin adenine dinucleotide oxidized + 0.006715 Fe2+ + 0.007808 Iron (Fe3+) + 0.26316 L-Glutamine + 0.26316 L-Glutamate + 0.612638 Glycine + 0.215096 GTP + 48.6015 H2O + 0.094738 L-Histidine + 0.290529 L-Isoleucine + 0.195193 Potassium + 0.450531 L-Leucine + 0.343161 L-Lysine + 0.153686 L-Methionine + 0.008675 Magnesium + 0.000223 5,10-Methylenetetrahydrofolate + 0.000691 Manganese + 0.0001 Menaquinol 8 + 0.001831 Nicotinamide adenine dinucleotide + 0.000447 Nicotinamide adenine dinucleotide phosphate + 0.185265 L-Phenylalanine + 0.221055 L-Proline + 0.000223 Pyridoxal 5'-phosphate + 0.000223 Riboflavin C17H20N4O6 + 0.215792 L-Serine + 0.004338 Sulfate + 0.000223 5,6,7,8-Tetrahydrofolate + 0.000223 Thiamine diphosphate + 0.253687 L-Threonine + 0.056843 L-Tryptophan + 0.137896 L-Tyrosine + 0.1 Undecaprenyl-diphospho-N-acetylmuramoyl-(N-acetylglucosamine)-L-ala-D-glu-meso-2,6-diaminopimeloyl-D-ala-D-ala + 0.144104 UTP + 0.423162 L-Valine + 0.000341 Zinc => 53.95 ADP + 53.95 H+ + 53.9457 Phosphate + 0.773903 Diphosphate